iCN718 strain model 470.1738: Intracellular demand
Organism: Acinetobacter baumannii strain 470.1738
8 reactions.

Boundary reactions, cytosol, leaves the system: L-Methionine; protein; RNA c; Cav c; Phospholipid c; Lipids c; Lps c; Biomass: total.